# Propanoate metabolism - Streptococcus dysgalactiae subsp. equisimilis 167
KEGG pathway sdq00640
Organism: Streptococcus dysgalactiae subsp. equisimilis 167 (Prokaryotes > Bacteria > Bacilli > Streptococcus)
Genes are placed on KEGG's reference pathway by orthology. The organism may not use every step.
Class: Metabolism > Carbohydrate metabolism

Reactions:
Propanoyl phosphate <=> Propanoyl-CoA. Propanoyl-CoA + Orthophosphate <=> Propanoyl phosphate + CoA (R00921, EC 2.3.1.8). Catalysed by phosphate acetyltransferase: eutD (SDSE167_0987); putative phosphotransacetylase: SDSE167_2072.
2-Oxobutanoate <=> Propanoyl-CoA. 2-Oxobutanoate + CoA <=> Propanoyl-CoA + Formate (R06987, EC 2.3.1.54). Catalysed by formate C-acetyltransferase: pfl (SDSE167_1956).
Enzyme N6-(dihydrolipoyl)lysine => Enzyme N6-(lipoyl)lysine. Enzyme N6-(dihydrolipoyl)lysine + NAD+ <=> Enzyme N6-(lipoyl)lysine + NADH + H+ (R07618, EC 1.8.1.4). Catalysed by dihydrolipoyl dehydrogenase: acoL (SDSE167_1365).
Propanoate <=> Propanoyl phosphate. ATP + Propanoate <=> ADP + Propanoyl phosphate (R01353, EC 2.7.2.1). Catalysed by acetate kinase: ackA (SDSE167_0148).
Acetyl-CoA => Malonyl-CoA. ATP + Acetyl-CoA + HCO3- <=> ADP + Orthophosphate + Malonyl-CoA (R00742, EC 6.4.1.2). Catalysed by acetyl-CoA carboxylase, biotin carboxylase subunit: accC (SDSE167_1868); acetyl-CoA carboxylase carboxyl transferase subunit alpha: accD (SDSE167_1866); acetyl-CoA carboxylase carboxyl transferase subunit beta: accA (SDSE167_1867); acetyl-CoA carboxylase biotin carboxyl carrier protein: accB (SDSE167_1871).
2-Hydroxybutanoic acid <=> 2-Oxobutanoate. 2-Hydroxybutanoic acid + NAD+ <=> 2-Oxobutanoate + NADH + H+ (R01000, EC 1.1.1.27). Catalysed by L-lactate dehydrogenase: ldh (SDSE167_1012).
Hydroxyacetone => Propane-1,2-diol. Propane-1,2-diol + NAD+ <=> Hydroxyacetone + NADH + H+ (R10717, EC 1.1.1.6). Catalysed by glycerol dehydrogenase: gldA (SDSE167_0193).
(S)-Lactaldehyde <=> Methylglyoxal. (S)-Lactaldehyde + NAD+ <=> Methylglyoxal + NADH + H+ (R10715, EC 1.1.1.6). Catalysed by glycerol dehydrogenase: gldA.
